Cardiolipin Biosynthesis CL(16:0/20:1(11Z)/20:1(11Z)/22:0) (SMP0081213, PW082229)

Organism: Arabidopsis thaliana
Category: Metabolite Pathway / Metabolic

Description:
Cardiolipin (CL) is an important component of the inner mitochondrial membrane, and it is essential for the optimal function of numerous enzymes that are involved in mitochondrial energy metabolism (Wikipedia). Cardiolipin biosynthesis occurs mainly in the mitochondria. All membrane-localized enzymes are coloured dark green in the image. First, dihydroxyacetone phosphate (or glycerone phosphate) from glycolysis is used by the chloroplastic enzyme glycerol-3-phosphate dehydrogenase [NAD(+)] to synthesize sn-glycerol 3-phosphate. Second, the mitochondrial enzyme glycerol-3-phosphate acyltransferase esterifies an acyl-group to the sn-1 position of sn-glycerol 3-phosphate to form 1-acyl-sn-glycerol 3-phosphate (lysophosphatidic acid or LPA). Third, the enzyme 1-acyl-sn-glycerol-3-phosphate acyltransferase converts LPA into phosphatidic acid (PA or 1,2-diacyl-sn-glycerol 3-phosphate) by esterifying an acyl-group to the sn-2 position of the glycerol backbone. PA is then transferred to the inner mitochondrial membrane to continue cardiolipin synthesis. Fourth, magnesium-dependent phosphatidate cytidylyltransferase catalyzes the conversion of PA into CDP-diacylglycerol. Fifth, CDP-diacylglycerol--glycerol-3-phosphate 3-phosphatidyltransferase synthesizes phosphatidylglycerophosphate (PGP). Sixth, phosphatidylglycerophosphatase and protein-tyrosine phosphatase dephosphorylates PGP to form phosphatidylglycerol (PG). Last, cardiolipin synthase catalyzes the synthesis of cardiolipin by transferring a phosphatidyl group from a second CDP-diacylglycerol to PG. It requires a divalent metal cation cofactor.

Proteins:
Cardiolipin synthase (CMP-forming), mitochondrial (CLS, Q93YW7); Phosphatidate cytidylyltransferase 1 (CDS1, O04928); 1-acyl-sn-glycerol-3-phosphate acyltransferase 3 (LPAT3, Q9SYC8); Putative dual specificity protein phosphatase DSP8 (AT2G35680, Q9ZQP1); glycerol-3-phosphate acyltransferase 1 (GPAT1, Q9SHJ5); CDP-diacylglycerol--glycerol-3-phosphate 3-phosphatidyltransferase 1, chloroplastic (PGP1, O80952); Glycerol-3-phosphate dehydrogenase [NAD(+)] 1, chloroplastic (DHAPRD, Q9SCX9)

Metabolites:
CDP-DG(16:0/20:1(11Z)); CDP-DG(20:1(11Z)/22:0); CL(16:0/20:1(11Z)/20:1(11Z)/22:0); Coenzyme A; Cytidine monophosphate; Cytidine triphosphate; Dihydroxyacetone phosphate; Glycerol 3-phosphate; Gondoyl-CoA; Hydrogen Ion; LPA(16:0/0:0); NAD; NADH; PA(16:0/20:1(11Z)); PG(16:0/20:1(11Z)); PGP(16:0/20:1(11Z)); Palmityl-CoA; Phosphate; Pyrophosphate; Water

Reactions and transport:
1. NADH + Dihydroxyacetone phosphate + Hydrogen Ion => NAD + Glycerol 3-phosphate; catalyst: Glycerol-3-phosphate dehydrogenase [NAD(+)], chloroplastic (DHAPRD)
2. Palmityl-CoA + Glycerol 3-phosphate => Coenzyme A + LPA(16:0/0:0); catalyst: glycerol-3-phosphate acyltransferase 1 (GPAT1)
3. Gondoyl-CoA + LPA(16:0/0:0) => Coenzyme A + PA(16:0/20:1(11Z)); catalyst: 1-acyl-sn-glycerol-3-phosphate acyltransferase 3 (LPAT3)
4. Transport: PA(16:0/20:1(11Z)) [Mitochondrial Outer Membrane] => PA(16:0/20:1(11Z)) [Mitochondrial Inner Membrane]
5. Cytidine triphosphate + PA(16:0/20:1(11Z)) => CDP-DG(16:0/20:1(11Z)) + Pyrophosphate; catalyst: Phosphatidate cytidylyltransferase 1 (CDS1); EC 2.7.7.41
6. CDP-DG(16:0/20:1(11Z)) + Glycerol 3-phosphate => Cytidine monophosphate + PGP(16:0/20:1(11Z)); catalyst: CDP-diacylglycerol--glycerol-3-phosphate 3-phosphatidyltransferase 1, chloroplastic (PGP1); EC 2.7.8.5
7. PGP(16:0/20:1(11Z)) + Water => PG(16:0/20:1(11Z)) + Phosphate; catalyst: Putative dual specificity protein phosphatase DSP8 (AT2G35680)
8. PG(16:0/20:1(11Z)) + CDP-DG(20:1(11Z)/22:0) => Cytidine monophosphate + CL(16:0/20:1(11Z)/20:1(11Z)/22:0); catalyst: Cardiolipin synthase (CMP-forming), mitochondrial (CLS)

Linked pathways:
Glycolysis via Dihydroxyacetone phosphate

References:
PMID 22409430, PMID 22303259, PMID 9628582, PMID 27862469, PMID 14593172, PMID 12897259, PMID 11130712, PMID 14993207, PMID 9085581, PMID 12068104, PMID 10617197